One subsystem of AGORA2 Clostridioides difficile 002 P50 2011, a genome-scale metabolic model of Clostridioides difficile 002 P50 2011, version 2.01: 14 reactions and 34 genes.

1. 1,4-beta-D-Glucan glucohydrolase, EC 3.2.1.21
   cellobiose + H2O → 2 D-glucose  (cytosol)
   Genes: WP_032511766.1 or HMPREF1122_RS12225 or HMPREF1122_RS10600 or WP_003425554.1 or HMPREF1122_RS13305 or HMPREF1122_RS13150

2. beta-glucosidase (methyl-alpha-D-glucoside), EC 3.2.1.21
   H2O + alpha-Methyl-D-glucoside ⇌ D-glucose + methanol  (cytosol)
   Genes: WP_003425554.1 or HMPREF1122_RS13150 or HMPREF1122_RS13305 or WP_032511766.1 or HMPREF1122_RS12225 or HMPREF1122_RS10600

3. beta-glucosidase, EC 3.2.1.21
   H2O + beta-Methylglucoside ⇌ D-glucose + methanol  (cytosol)
   Genes: HMPREF1122_RS13150 or HMPREF1122_RS13305 or WP_003425554.1 or HMPREF1122_RS12225 or HMPREF1122_RS10600 or WP_032511766.1

4. Maltose phosphorylase, EC 2.4.1.8
   Maltose + phosphate ⇌ beta D-Glucose 1-phosphate + D-glucose  (cytosol)
   Genes: (HMPREF1122_RS02110 or HMPREF1122_RS13125) and (WP_003430509.1 or HMPREF1122_RS13125 or HMPREF1122_RS02110)

5. alpha,alpha-Trehalose:orthophosphate beta-D-glucosyltransferase, EC 2.4.1.64
   phosphate + Trehalose ⇌ beta D-Glucose 1-phosphate + D-glucose  (cytosol)
   Genes: (HMPREF1122_RS02110 or WP_003430509.1 or HMPREF1122_RS13125) and (HMPREF1122_RS13125 or HMPREF1122_RS02110)

6. Sucrose:sucrose 1F-beta-D-fructosyltransferase
   2 Sucrose ⇌ 1F-beta-D-Fructosylsucrose + D-glucose  (cytosol)
   Genes: HMPREF1122_RS12575 or KNZ77_RS17825 [WP_003427657.1]

7. beta-fructofuranosidase, EC 3.2.1.26
   H2O + Sucrose 6-phosphate → D-Fructose + D-Glucose 6-phosphate  (cytosol)
   Genes: HMPREF1122_RS02740 or HMPREF1122_RS02735

8. glycogen synthase (ADPGlc), EC 2.4.1.21
   ADP alpha-D-glucoside(2-) → ADP + Glycogen + H+  (cytosol)
   Genes: HMPREF1122_RS10915

9. glycogen phosphorylase
   Glycogen + phosphate → D-Glucose 1-phosphate  (cytosol)
   Genes: HMPREF1122_RS10920

10. 3 phospho D glyceroyl phosphate alpha D glucose 1 phosphate 6 phosphotransferase
   3-Phospho-D-glyceroyl phosphate + D-Glucose 1-phosphate ⇌ 3-Phospho-D-glycerate + Alpha-D-Glucose 1,6-bisphosphate  (cytosol)
   Genes: WP_009891452.1 or HMPREF1122_RS06765

11. Alpha-Glucosidase, EC 3.2.1.20
   H2O + Maltose → 2 D-glucose  (cytosol)
   Genes: (HMPREF1122_RS13455 or WP_003427260.1 or WP_003426300.1) or (HMPREF1122_RS04070 or WP_003427251.1 or WP_003431128.1 or HMPREF1122_RS13355 or HMPREF1122_RS00160)

12. maltose-6-phosphate hydrolase, EC 3.2.1.122
   H2O + Maltose 6-phosphate → D-Glucose 6-phosphate + D-glucose  (cytosol)
   Genes: HMPREF1122_RS00500 or HMPREF1122_RS09595 or HMPREF1122_RS10830 or HMPREF1122_RS13510

13. maltose O-acetyltransferase, EC 2.3.1.79
   Acetyl-CoA + Maltose ⇌ Acetyl-maltose + CoA  (cytosol)
   Genes: WP_003430125.1 or HMPREF1122_RS10870 or WP_004453578.1 or HMPREF1122_RS10130

14. trehalose-6-phosphate hydrolase, EC 3.2.1.93
   H2O + alpha,alpha-Trehalose 6-phosphate → D-Glucose 6-phosphate + D-glucose  (cytosol)
   Genes: HMPREF1122_RS13325

Genes: WP_032511766.1, HMPREF1122_RS12225, HMPREF1122_RS10600, WP_003425554.1, HMPREF1122_RS13305, HMPREF1122_RS13150, HMPREF1122_RS02740, HMPREF1122_RS02735, WP_009891452.1, HMPREF1122_RS06765, HMPREF1122_RS10920, HMPREF1122_RS10915, HMPREF1122_RS13455, WP_003427260.1, WP_003426300.1, HMPREF1122_RS04070, WP_003427251.1, WP_003431128.1, HMPREF1122_RS13355, HMPREF1122_RS00160, HMPREF1122_RS00500, HMPREF1122_RS09595, HMPREF1122_RS10830, HMPREF1122_RS13510, WP_003430125.1, HMPREF1122_RS10870, WP_004453578.1, HMPREF1122_RS10130, HMPREF1122_RS02110, HMPREF1122_RS13125, WP_003430509.1, HMPREF1122_RS12575, KNZ77_RS17825, HMPREF1122_RS13325

Subsystem: Starch and sucrose metabolism